# Fatty acid metabolism - Agrobacterium sp. CGMCC 11546
KEGG pathway agrc01212
Organism: Agrobacterium sp. CGMCC 11546 (Prokaryotes > Bacteria > Alphaproteobacteria > Agrobacterium)
The steps and any description are KEGG's general ones. This genome's genes are matched to them by orthology.
Only part of this genome's gene assignments is listed here.
Class: Pathway map

Fatty acid biosynthesis, elongation (module M00083, complete in this genome)
1) Acetyl-[acyl-carrier protein] + Malonyl-[acyl-carrier protein] => Acetoacetyl-[acp]. Acetyl-[acyl-carrier protein] + Malonyl-[acyl-carrier protein] <=> Acetoacetyl-[acp] + CO2 + Acyl-carrier protein (R04355, EC 2.3.1.41). Catalysed by 3-oxoacyl-[acyl-carrier-protein] synthase I: fabB (GSF67_14550).
2) Acetoacetyl-[acp] => (3R)-3-Hydroxybutanoyl-[acyl-carrier protein]. (3R)-3-Hydroxybutanoyl-[acyl-carrier protein] + NADP+ <=> Acetoacetyl-[acp] + NADPH + H+ (R04533, EC 1.1.1.100). Catalysed by 3-oxoacyl-[acyl-carrier protein] reductase: fabG (GSF67_04195).
3) (3R)-3-Hydroxybutanoyl-[acyl-carrier protein] => But-2-enoyl-[acyl-carrier protein]. (3R)-3-Hydroxybutanoyl-[acyl-carrier protein] <=> But-2-enoyl-[acyl-carrier protein] + H2O (R04428, EC 4.2.1.59). Catalysed by 3-hydroxyacyl-[acyl-carrier protein] dehydratase / trans-2-decenoyl-[acyl-carrier protein] isomerase: fabA (GSF67_14555).
4) But-2-enoyl-[acyl-carrier protein] => Butyryl-[acp]. Butyryl-[acp] + NAD+ <=> But-2-enoyl-[acyl-carrier protein] + NADH + H+ (R04429, EC 1.3.1.9). Catalysed by enoyl-[acyl-carrier protein] reductase I: fabI (GSF67_02430), fabI (GSF67_14545). Alternatively: Butyryl-[acp] + NADP+ <=> But-2-enoyl-[acyl-carrier protein] + NADPH + H+ (R04430, EC 1.3.1.10). Catalysed by enoyl-[acyl-carrier protein] reductase I: fabI.
5) Butyryl-[acp] + Malonyl-[acyl-carrier protein] => 3-Oxohexanoyl-[acp]. Butyryl-[acp] + Malonyl-[acyl-carrier protein] <=> 3-Oxohexanoyl-[acp] + CO2 + Acyl-carrier protein (R04952, EC 2.3.1.41). Catalysed by 3-oxoacyl-[acyl-carrier-protein] synthase I: fabB.
6) 3-Oxohexanoyl-[acp] => (3R)-3-Hydroxyhexanoyl-[acyl-carrier protein]. (3R)-3-Hydroxyhexanoyl-[acyl-carrier protein] + NADP+ <=> 3-Oxohexanoyl-[acp] + NADPH + H+ (R04953, EC 1.1.1.100). Catalysed by 3-oxoacyl-[acyl-carrier protein] reductase: fabG.
7) (3R)-3-Hydroxyhexanoyl-[acyl-carrier protein] => trans-Hex-2-enoyl-[acp]. (3R)-3-Hydroxyhexanoyl-[acyl-carrier protein] <=> trans-Hex-2-enoyl-[acp] + H2O (R04954, EC 4.2.1.59). Catalysed by 3-hydroxyacyl-[acyl-carrier protein] dehydratase / trans-2-decenoyl-[acyl-carrier protein] isomerase: fabA.
8) trans-Hex-2-enoyl-[acp] => Hexanoyl-[acp]. Hexanoyl-[acp] + NAD+ <=> trans-Hex-2-enoyl-[acp] + NADH + H+ (R04955, EC 1.3.1.9). Catalysed by enoyl-[acyl-carrier protein] reductase I: fabI. Alternatively: Hexanoyl-[acp] + NADP+ <=> trans-Hex-2-enoyl-[acp] + NADPH + H+ (R04956, EC 1.3.1.10). Catalysed by enoyl-[acyl-carrier protein] reductase I: fabI.
9) Hexanoyl-[acp] + Malonyl-[acyl-carrier protein] => 3-Oxooctanoyl-[acp]. Hexanoyl-[acp] + Malonyl-[acyl-carrier protein] <=> 3-Oxooctanoyl-[acp] + CO2 + Acyl-carrier protein (R04957, EC 2.3.1.41). Catalysed by 3-oxoacyl-[acyl-carrier-protein] synthase I: fabB.
10) 3-Oxooctanoyl-[acp] => (3R)-3-Hydroxyoctanoyl-[acyl-carrier protein]. (3R)-3-Hydroxyoctanoyl-[acyl-carrier protein] + NADP+ <=> 3-Oxooctanoyl-[acp] + NADPH + H+ (R04536, EC 1.1.1.100). Catalysed by 3-oxoacyl-[acyl-carrier protein] reductase: fabG.
11) (3R)-3-Hydroxyoctanoyl-[acyl-carrier protein] => trans-Oct-2-enoyl-[acp]. (3R)-3-Hydroxyoctanoyl-[acyl-carrier protein] <=> trans-Oct-2-enoyl-[acp] + H2O (R04537, EC 4.2.1.59). Catalysed by 3-hydroxyacyl-[acyl-carrier protein] dehydratase / trans-2-decenoyl-[acyl-carrier protein] isomerase: fabA.
12) trans-Oct-2-enoyl-[acp] => Octanoyl-[acp]. Octanoyl-[acp] + NAD+ <=> trans-Oct-2-enoyl-[acp] + NADH + H+ (R04958, EC 1.3.1.9). Catalysed by enoyl-[acyl-carrier protein] reductase I: fabI. Alternatively: Octanoyl-[acp] + NADP+ <=> trans-Oct-2-enoyl-[acp] + NADPH + H+ (R04959, EC 1.3.1.10). Catalysed by enoyl-[acyl-carrier protein] reductase I: fabI.
13) Octanoyl-[acp] + Malonyl-[acyl-carrier protein] => 3-Oxodecanoyl-[acp]. Octanoyl-[acp] + Malonyl-[acyl-carrier protein] <=> 3-Oxodecanoyl-[acp] + CO2 + Acyl-carrier protein (R04960, EC 2.3.1.41). Catalysed by 3-oxoacyl-[acyl-carrier-protein] synthase I: fabB.
14) 3-Oxodecanoyl-[acp] => (3R)-3-Hydroxydecanoyl-[acyl-carrier protein]. (3R)-3-Hydroxydecanoyl-[acyl-carrier protein] + NADP+ <=> 3-Oxodecanoyl-[acp] + NADPH (R04534, EC 1.1.1.100). Catalysed by 3-oxoacyl-[acyl-carrier protein] reductase: fabG.
15) (3R)-3-Hydroxydecanoyl-[acyl-carrier protein] => trans-Dec-2-enoyl-[acp]. (3R)-3-Hydroxydecanoyl-[acyl-carrier protein] <=> trans-Dec-2-enoyl-[acp] + H2O (R04535, EC 4.2.1.59). Catalysed by 3-hydroxyacyl-[acyl-carrier protein] dehydratase / trans-2-decenoyl-[acyl-carrier protein] isomerase: fabA.
16) trans-Dec-2-enoyl-[acp] => Decanoyl-[acp]. Decanoyl-[acp] + NAD+ <=> trans-Dec-2-enoyl-[acp] + NADH + H+ (R04961, EC 1.3.1.9). Catalysed by enoyl-[acyl-carrier protein] reductase I: fabI. Alternatively: Decanoyl-[acp] + NADP+ <=> trans-Dec-2-enoyl-[acp] + NADPH + H+ (R04962, EC 1.3.1.10). Catalysed by enoyl-[acyl-carrier protein] reductase I: fabI.
17) Decanoyl-[acp] + Malonyl-[acyl-carrier protein] => 3-Oxododecanoyl-[acp]. Decanoyl-[acp] + Malonyl-[acyl-carrier protein] <=> 3-Oxododecanoyl-[acp] + CO2 + Acyl-carrier protein (R04963, EC 2.3.1.41). Catalysed by 3-oxoacyl-[acyl-carrier-protein] synthase I: fabB.
18) 3-Oxododecanoyl-[acp] => (3R)-3-Hydroxydodecanoyl-[acyl-carrier protein]. (3R)-3-Hydroxydodecanoyl-[acyl-carrier protein] + NADP+ <=> 3-Oxododecanoyl-[acp] + NADPH + H+ (R04964, EC 1.1.1.100). Catalysed by 3-oxoacyl-[acyl-carrier protein] reductase: fabG.
19) (3R)-3-Hydroxydodecanoyl-[acyl-carrier protein] => trans-Dodec-2-enoyl-[acp]. (3R)-3-Hydroxydodecanoyl-[acyl-carrier protein] <=> trans-Dodec-2-enoyl-[acp] + H2O (R04965, EC 4.2.1.59). Catalysed by 3-hydroxyacyl-[acyl-carrier protein] dehydratase / trans-2-decenoyl-[acyl-carrier protein] isomerase: fabA.
20) trans-Dodec-2-enoyl-[acp] => Dodecanoyl-[acyl-carrier protein]. Dodecanoyl-[acyl-carrier protein] + NAD+ <=> trans-Dodec-2-enoyl-[acp] + NADH + H+ (R04724, EC 1.3.1.9). Catalysed by enoyl-[acyl-carrier protein] reductase I: fabI. Alternatively: Dodecanoyl-[acyl-carrier protein] + NADP+ <=> trans-Dodec-2-enoyl-[acp] + NADPH + H+ (R04725, EC 1.3.1.10). Catalysed by enoyl-[acyl-carrier protein] reductase I: fabI.
21) Dodecanoyl-[acyl-carrier protein] + Malonyl-[acyl-carrier protein] => 3-Oxotetradecanoyl-[acp]. Dodecanoyl-[acyl-carrier protein] + Malonyl-[acyl-carrier protein] <=> 3-Oxotetradecanoyl-[acp] + CO2 + Acyl-carrier protein (R04726, EC 2.3.1.41). Catalysed by 3-oxoacyl-[acyl-carrier-protein] synthase I: fabB.
22) 3-Oxotetradecanoyl-[acp] => (3R)-3-Hydroxytetradecanoyl-[acyl-carrier protein]. (3R)-3-Hydroxytetradecanoyl-[acyl-carrier protein] + NADP+ <=> 3-Oxotetradecanoyl-[acp] + NADPH + H+ (R04566, EC 1.1.1.100). Catalysed by 3-oxoacyl-[acyl-carrier protein] reductase: fabG.
23) (3R)-3-Hydroxytetradecanoyl-[acyl-carrier protein] => trans-Tetradec-2-enoyl-[acp]. (3R)-3-Hydroxytetradecanoyl-[acyl-carrier protein] <=> trans-Tetradec-2-enoyl-[acp] + H2O (R04568, EC 4.2.1.59). Catalysed by 3-hydroxyacyl-[acyl-carrier protein] dehydratase / trans-2-decenoyl-[acyl-carrier protein] isomerase: fabA.
24) trans-Tetradec-2-enoyl-[acp] => Tetradecanoyl-[acp]. Tetradecanoyl-[acp] + NAD+ <=> trans-Tetradec-2-enoyl-[acp] + NADH + H+ (R04966, EC 1.3.1.9). Catalysed by enoyl-[acyl-carrier protein] reductase I: fabI. Alternatively: Tetradecanoyl-[acp] + NADP+ <=> trans-Tetradec-2-enoyl-[acp] + NADPH + H+ (R04967, EC 1.3.1.10). Catalysed by enoyl-[acyl-carrier protein] reductase I: fabI.
25) Tetradecanoyl-[acp] + Malonyl-[acyl-carrier protein] => 3-Oxohexadecanoyl-[acp]. Tetradecanoyl-[acp] + Malonyl-[acyl-carrier protein] <=> 3-Oxohexadecanoyl-[acp] + CO2 + Acyl-carrier protein (R04968, EC 2.3.1.41). Catalysed by 3-oxoacyl-[acyl-carrier-protein] synthase I: fabB.
26) 3-Oxohexadecanoyl-[acp] => (3R)-3-Hydroxypalmitoyl-[acyl-carrier protein]. (3R)-3-Hydroxypalmitoyl-[acyl-carrier protein] + NADP+ <=> 3-Oxohexadecanoyl-[acp] + NADPH + H+ (R04543, EC 1.1.1.100). Catalysed by 3-oxoacyl-[acyl-carrier protein] reductase: fabG.
27) (3R)-3-Hydroxypalmitoyl-[acyl-carrier protein] => trans-Hexadec-2-enoyl-[acp]. (3R)-3-Hydroxypalmitoyl-[acyl-carrier protein] <=> trans-Hexadec-2-enoyl-[acp] + H2O (R04544, EC 4.2.1.59). Catalysed by 3-hydroxyacyl-[acyl-carrier protein] dehydratase / trans-2-decenoyl-[acyl-carrier protein] isomerase: fabA.
28) trans-Hexadec-2-enoyl-[acp] => Hexadecanoyl-[acp]. Hexadecanoyl-[acp] + NAD+ <=> trans-Hexadec-2-enoyl-[acp] + NADH + H+ (R04969, EC 1.3.1.9). Catalysed by enoyl-[acyl-carrier protein] reductase I: fabI. Alternatively: Hexadecanoyl-[acp] + NADP+ <=> trans-Hexadec-2-enoyl-[acp] + NADPH + H+ (R04970, EC 1.3.1.10). Catalysed by enoyl-[acyl-carrier protein] reductase I: fabI.

Further reactions
  3-Oxohexanoyl-CoA <=> Butanoyl-CoA + Acetyl-CoA. Acetyl-CoA + Butanoyl-CoA <=> CoA + 3-Oxohexanoyl-CoA (R01177, EC 2.3.1.9). Catalysed by acetyl-CoA C-acetyltransferase: GSF67_00830.
  Acetoacetyl-CoA <=> Acetyl-CoA. 2 Acetyl-CoA <=> CoA + Acetoacetyl-CoA (R00238, EC 2.3.1.9). Catalysed by acetyl-CoA C-acetyltransferase: GSF67_00830.
  Acetyl-CoA => Malonyl-CoA. ATP + Acetyl-CoA + HCO3- <=> ADP + Orthophosphate + Malonyl-CoA (R00742, EC 6.4.1.2). Catalysed by acetyl-CoA carboxylase, biotin carboxylase subunit: accC (GSF67_05335), accC (GSF67_17980); acetyl-CoA carboxylase carboxyl transferase subunit beta: GSF67_13900; acetyl-CoA carboxylase biotin carboxyl carrier protein: GSF67_17985; acetyl-CoA/propionyl-CoA/long-chain acyl-CoA carboxylase, biotin carboxylase, biotin carboxyl carrier protein: GSF67_19725.
  Malonyl-CoA => Malonyl-[acyl-carrier protein]. Malonyl-CoA + Acyl-carrier protein <=> CoA + Malonyl-[acyl-carrier protein] (R01626, EC 2.3.1.39). Catalysed by [acyl-carrier-protein] S-malonyltransferase: fabD (GSF67_04190).
  Hexadecanoyl-[acp] => 3-Oxostearoyl-[acp]. Hexadecanoyl-[acp] + Malonyl-[acyl-carrier protein] <=> 3-Oxostearoyl-[acp] + Acyl-carrier protein + CO2 (R07762, EC 2.3.1.41). Catalysed by 3-oxoacyl-[acyl-carrier-protein] synthase I: fabB.
  3-Oxostearoyl-[acp] => (3R)-3-Hydroxyoctadecanoyl-[acyl-carrier protein]. 3-Oxostearoyl-[acp] + NADPH + H+ <=> (3R)-3-Hydroxyoctadecanoyl-[acyl-carrier protein] + NADP+ (R07763, EC 1.1.1.100). Catalysed by 3-oxoacyl-[acyl-carrier protein] reductase: fabG.
  (2E)-Octadecenoyl-[acp] => Octadecanoyl-[acyl-carrier protein]. (2E)-Octadecenoyl-[acp] + NADH + H+ <=> Octadecanoyl-[acyl-carrier protein] + NAD+ (R07765, EC 1.3.1.9). Catalysed by enoyl-[acyl-carrier protein] reductase I: fabI.

Modules complete in this genome
  Fatty acid biosynthesis, elongation (M00083)
